palmitoleate biosynthesis I (from (5Z)-dodec-5-enoate) in an organism or community that the file does not name
Subsystem of Coprosoma_intestinipullorum_corn_gapFilled_adapted (ParkinsonLab/Chicken_microbiome), a genome-scale metabolic model of an organism or community that the file does not name. It holds 25 reactions and 2 genes.

- H+ + NADH + But-2-enoyl-[acyl-carrier protein] → NAD + Butyryl-ACP in the cytosol. Butyryl-[acyl-carrier protein]:malonyl-CoA C-acyltransferase(decarboxylating, oxoacyl- and enoyl-reducing) (EC 2.3.1.85, 2.3.1.86), encoded by k141_104_5230_6042. KEGG R04429; MetaNetX MNXR108883.
- H+ + Butyryl-ACP + Malonyl-acyl-carrierprotein- → CO2 + 3-Oxohexanoyl-[acp] + ACP in the cytosol. butyryl-[acyl-carrier protein]:malonyl-[acyl-carrier-protein] C-acyltransferase (decarboxylating) (EC 2.3.1.85, 2.3.1.86), encoded by k141_104_5230_6042. KEGG R04952; MetaNetX MNXR109245.
- H+ + NADH + (2E)-Dodecenoyl-[acp] → NAD + Dodecanoyl-ACP in the cytosol. Dodecanoyl-[acyl-carrier protein]:malonyl-CoA C-acyltransferase(decarboxylating, oxoacyl- and enoyl-reducing) (EC 2.3.1.85, 2.3.1.86), encoded by k141_104_5230_6042. KEGG R04724; MetaNetX MNXR109080.
- H+ + Dodecanoyl-ACP + Malonyl-acyl-carrierprotein- → CO2 + 3-oxotetradecanoyl-acp + ACP in the cytosol. dodecanoyl-[acyl-carrier-protein]:malonyl-[acyl-carrier-protein] C-acyltransferase (decarboxylating) (EC 2.3.1.85, 2.3.1.86), encoded by k141_104_5230_6042. KEGG R04726; MetaNetX MNXR109082.
- H2O + Dodecanoyl-ACP → H+ + ACP + ddca in the cytosol. Dodecanoyl-[acyl-carrier-protein] hydrolase (EC 3.1.2.21), encoded by k141_215_4147_1925. KEGG R04014; MetaNetX MNXR108591.
- D-3-Hydroxyhexanoyl-[acp] ⇌ H2O + (2E)-Hexenoyl-[acp] in the cytosol. (3R)-3-Hydroxybutanoyl-[acyl-carrier-protein] hydro-lyase (EC 2.3.1.85, 2.3.1.86), encoded by k141_104_5230_6042. KEGG R04954; MetaNetX MNXR94887.
- H+ + NADH + (2E)-Hexenoyl-[acp] → NAD + Hexanoyl-ACP in the cytosol. Hexanoyl-[acyl-carrier protein]:malonyl-CoA C-acyltransferase(decarboxylating, oxoacyl- and enoyl-reducing) (EC 2.3.1.85, 2.3.1.86), encoded by k141_104_5230_6042. KEGG R04955; MetaNetX MNXR109246.
- H+ + Hexanoyl-ACP + Malonyl-acyl-carrierprotein- → CO2 + 3-oxooctanoyl-acp + ACP in the cytosol. hexanoyl-[acyl-carrier protein]:malonyl-[acyl-carrier-protein] C-acyltransferase (decarboxylating) (EC 2.3.1.85, 2.3.1.86), encoded by k141_104_5230_6042. KEGG R04957; MetaNetX MNXR109248.
- R-3-hydroxypalmitoyl-acyl-carrierprotein- ⇌ H2O + (2E)-Hexadecenoyl-[acp] in the cytosol. (3R)-3-Hydroxypalmitoyl-[acyl-carrier-protein] hydro-lyase (EC 2.3.1.85, 2.3.1.86), encoded by k141_104_5230_6042. KEGG R04544; MetaNetX MNXR94881.
- H+ + NADH + (2E)-Hexadecenoyl-[acp] → NAD + hexadecanoyl-acp in the cytosol. Hexadecanoyl-[acyl-carrier protein]:malonyl-CoA C-acyltransferase(decarboxylating, oxoacyl- and enoyl-reducing) (EC 2.3.1.85, 2.3.1.86), encoded by k141_104_5230_6042. KEGG R04969; MetaNetX MNXR109258.
- (R)-3-Hydroxydecanoyl-[acyl-carrier protein] ⇌ H2O + (2E)-Decenoyl-[acp] in the cytosol. (3R)-3-Hydroxybutanoyl-[acyl-carrier-protein] hydro-lyase (EC 2.3.1.85, 2.3.1.86), encoded by k141_104_5230_6042. KEGG R04535; MetaNetX MNXR94876.
- H+ + NADH + (2E)-Decenoyl-[acp] → NAD + Decanoyl-ACP in the cytosol. Decanoyl-[acyl-carrier protein]:malonyl-CoA C-acyltransferase(decarboxylating, oxoacyl- and enoyl-reducing) (EC 2.3.1.85, 2.3.1.86), encoded by k141_104_5230_6042. KEGG R04961; MetaNetX MNXR109252.
- H+ + Decanoyl-ACP + Malonyl-acyl-carrierprotein- → CO2 + 3-oxododecanoyl-acp + ACP in the cytosol. Decanoyl-[acyl-carrier protein]:malonyl-[acyl-carrier-protein] C-acyltransferase (decarboxylating) (EC 2.3.1.85, 2.3.1.86), encoded by k141_104_5230_6042. KEGG R04963; MetaNetX MNXR109254.
- H2O + Decanoyl-ACP → H+ + ACP + Decanoate in the cytosol. fatty-acyl-ACP hydrolase (EC 3.1.2.14), no gene assigned. KEGG R08158; MetaNetX MNXR111735.
- (R)-3-Hydroxyoctanoyl-[acyl-carrier protein] → H2O + (2E)-Octenoyl-[acp] in the cytosol. (3R)-3-Hydroxybutanoyl-[acyl-carrier-protein] hydro-lyase (EC 2.3.1.85, 2.3.1.86), encoded by k141_104_5230_6042. KEGG R04537; MetaNetX MNXR94888.
- H+ + NADH + (2E)-Octenoyl-[acp] → NAD + Octanoyl-ACP in the cytosol. Octanoyl-[acyl-carrier protein]:malonyl-CoA C-acyltransferase(decarboxylating, oxoacyl- and enoyl-reducing) (EC 2.3.1.85, 2.3.1.86), encoded by k141_104_5230_6042. KEGG R04958; MetaNetX MNXR109249.
- H+ + Octanoyl-ACP + Malonyl-acyl-carrierprotein- → CO2 + 3-oxodecanoyl-acp + ACP in the cytosol. Octanoyl-[acyl-carrier protein]:malonyl-[acyl-carrier-protein] C-acyltransferase (decarboxylating) (EC 2.3.1.85, 2.3.1.86), encoded by k141_104_5230_6042. KEGG R04960; MetaNetX MNXR109251.
- H2O + Octanoyl-ACP → H+ + ACP + octanoate in the cytosol. fatty-acyl-ACP hydrolase (EC 3.1.2.14), no gene assigned. KEGG R08157; MetaNetX MNXR111734.
- HMA ⇌ H2O + (2E)-Tetradecenoyl-[acp] in the cytosol. (3R)-3-Hydroxypalmitoyl-[acyl-carrier-protein] hydro-lyase (EC 2.3.1.85, 2.3.1.86), encoded by k141_104_5230_6042. KEGG R04568; MetaNetX MNXR94879.
- H+ + NADH + (2E)-Tetradecenoyl-[acp] → NAD + Myristoyl-ACP in the cytosol. Tetradecanoyl-[acyl-carrier protein]:malonyl-CoA C-acyltransferase(decarboxylating, oxoacyl- and enoyl-reducing) (EC 2.3.1.85, 2.3.1.86), encoded by k141_104_5230_6042. KEGG R04966; MetaNetX MNXR109255.
- H+ + Myristoyl-ACP + Malonyl-acyl-carrierprotein- → CO2 + 3-oxohexadecanoyl-acp + ACP in the cytosol. Tetradecanoyl-[acyl-carrier protein]:malonyl-[acyl-carrier-protein] C-acyltransferase (decarboxylating) (EC 2.3.1.85, 2.3.1.86), encoded by k141_104_5230_6042. KEGG R04968; MetaNetX MNXR109257.
- H2O + Myristoyl-ACP → H+ + ACP + Myristic acid in the cytosol. fatty-acyl-ACP hydrolase (EC 3.1.2.14), no gene assigned. KEGG R08159; MetaNetX MNXR111736.
- H+ + Malonyl-acyl-carrierprotein- + Acetyl-ACP → CO2 + Acetoacetyl-ACP + ACP in the cytosol. Acyl-[acyl-carrier-protein]:malonyl-[acyl-carrier-protein] C-acyltransferase (decarboxylating) (EC 2.3.1.85, 2.3.1.86), encoded by k141_104_5230_6042. KEGG R04355; MetaNetX MNXR100912.
- H2O + Octadecanoyl-ACP → H+ + ACP + ocdca in the cytosol. fatty-acyl-ACP hydrolase (EC 3.1.2.14), no gene assigned.
- H2O + Stearoyl-[acyl-carrier protein] → H+ + ACP + ocdca in the cytosol. RXN-9548 (EC 3.1.2.14), no gene assigned.

Genes: k141_104_5230_6042, k141_215_4147_1925